Histidine metabolism in Pyramidobacter piscolens (metagenomic species pangenome msp_0409)
Subsystem of Gut microbiome atlas model msp_0409, a genome-scale metabolic model of Pyramidobacter piscolens (metagenomic species pangenome msp_0409). It holds 13 reactions.
The model file names no subsystems; reactions are grouped by the subsystem or pathway that their identifiers have in BiGG, VMH, KEGG or MetaCyc, so a group may be only a fragment of its pathway.

reaction | equation | compartment | EC | gene rule | PMID
1-(5-Phospho-D-ribosyl)-ATP:pyrophosphate phosphoribosyl-transferase | ATP + PRPP → PPi + Phosphoribosyl-ATP | cytosol | 2.4.2.17 | - | -
Phosphoribosyl-ATP pyrophosphohydrolase | H2O + Phosphoribosyl-ATP → PPi + Phosphoribosyl-AMP | cytosol | 3.6.1.31 | - | -
1-(5-phospho-D-ribosyl)-AMP 1,6-hydrolase | H2O + Phosphoribosyl-AMP ⇌ phosphoribosylformiminoaicar-phosphate | cytosol | 3.5.4.19 | - | -
N-(5'-Phospho-D-ribosylformimino)-5-amino-1- | phosphoribosylformiminoaicar-phosphate ⇌ phosphoribulosylformimino-AICAR-phosphate | cytosol | 5.3.1.16 | - | -
Imidazole-glycerol-3-phosphate synthase | L-Glutamine + phosphoribulosylformimino-AICAR-phosphate → L-Glutamate + H+ + D-erythro-imidazol-glycerol-phosphate + AICAR | cytosol | 2.4.2.-, 4.1.3.-, 4.3.2.10 | - | -
5-Formiminotetrahydrofolate:L-glutamate N-formiminotransferase | L-Glutamate + 5-Formiminotetrahydrofolate ⇌ Tetrahydrofolate + N-Formimino-L-glutamate | cytosol | 2.1.2.5 | - | -
5-Amino-2-oxopentanoate:2-oxoglutarate aminotransferase | 2-Oxoglutarate + L-histidinol-phosphate ⇌ L-Glutamate + imidazole acetol-phosphate | cytosol | 2.6.1.9 | - | -
D-erythro-1-(Imidazol-4-yl)glycerol 3-phosphate hydro-lyase | D-erythro-imidazol-glycerol-phosphate → H2O + imidazole acetol-phosphate | cytosol | 4.2.1.19 | - | -
L-Histidine ammonia-lyase | L-Histidine ⇌ NH3 + Urocanate | cytosol | 4.3.1.3 | - | -
N-Formimino-L-glutamate iminohydrolase | NH3 + N-Formyl-L-glutamate → H2O + N-Formimino-L-glutamate | cytosol | 3.5.3.13 | - | -
4-imidazolone-5-propanoate amidohydrolase | H2O + 4-Imidazolone-5-propanoate → N-Formimino-L-glutamate | cytosol | 3.5.2.7 | - | -
4,5-Dihydro-4-oxo-5-imidazolepropanoate hydro-lyase | 4-Imidazolone-5-propanoate → H2O + Urocanate | cytosol | 4.2.1.49 | - | -
L-Histidinol-phosphate phosphohydrolase | H2O + L-histidinol-phosphate → Phosphate + H+ + L-Histidinol | cytosol | 3.1.3.15 | - | -